Transport reactions in an organism that the file does not name (part 31 of 34)
Subsystem of ecMouseGEM_batch (ecModels, model), a genome-scale metabolic model of an organism that the file does not name. It holds 8332 reactions and 580 genes.

7748. Transport of 1-Heptadecanoylglycerophosphocholine (No3)
   5.2214e-06 prot_O54827 [cytosol] + pmet_MA-R11595 [cytosol] -> ADP [cytosol] + H+ [cytosol] + Pi [cytosol] + 1-Heptadecanoylglycerophosphocholine [extracellular]
   Genes: Atp10a

7749. Transport of 1-Heptadecanoylglycerophosphocholine (No4)
   5.2214e-06 prot_Q148W0 [cytosol] + pmet_MA-R11595 [cytosol] -> ADP [cytosol] + H+ [cytosol] + Pi [cytosol] + 1-Heptadecanoylglycerophosphocholine [extracellular]
   Genes: Atp8b1

7750. Transport of 1-Heptadecanoylglycerophosphocholine (No5)
   5.2214e-06 prot_P98199 [cytosol] + pmet_MA-R11595 [cytosol] -> ADP [cytosol] + H+ [cytosol] + Pi [cytosol] + 1-Heptadecanoylglycerophosphocholine [extracellular]
   Genes: Atp8b2

7751. Transport of 1-Linoleoylglycerophosphocholine (Delta 9, 12), Vescicular, EC 3.6.3.44, 3.6.3.1
   1-Linoleoylglycerophosphocholine (Delta 9,12) [extracellular] -> 1-Linoleoylglycerophosphocholine (Delta 9,12) [cytosol]

7752. Transport of 1-Linoleoylglycerophosphocholine (Delta 9, 12) (arm)
   ATP + H2O + 1-Linoleoylglycerophosphocholine (Delta 9,12) -> pmet_MA-R11596  (cytosol)
   Genes: Abca1 or Abcb4 or Atp10a or Atp8b1 or Atp8b2

7753. Transport of 1-Linoleoylglycerophosphocholine (Delta 9, 12) (No1)
   5.2214e-06 prot_P41233 [cytosol] + pmet_MA-R11596 [cytosol] -> ADP [cytosol] + H+ [cytosol] + Pi [cytosol] + 1-Linoleoylglycerophosphocholine (Delta 9,12) [extracellular]
   Genes: Abca1

7754. Transport of 1-Linoleoylglycerophosphocholine (Delta 9, 12) (No2)
   5.2214e-06 prot_P21440 [cytosol] + pmet_MA-R11596 [cytosol] -> ADP [cytosol] + H+ [cytosol] + Pi [cytosol] + 1-Linoleoylglycerophosphocholine (Delta 9,12) [extracellular]
   Genes: Abcb4

7755. Transport of 1-Linoleoylglycerophosphocholine (Delta 9, 12) (No3)
   5.2214e-06 prot_O54827 [cytosol] + pmet_MA-R11596 [cytosol] -> ADP [cytosol] + H+ [cytosol] + Pi [cytosol] + 1-Linoleoylglycerophosphocholine (Delta 9,12) [extracellular]
   Genes: Atp10a

7756. Transport of 1-Linoleoylglycerophosphocholine (Delta 9, 12) (No4)
   5.2214e-06 prot_Q148W0 [cytosol] + pmet_MA-R11596 [cytosol] -> ADP [cytosol] + H+ [cytosol] + Pi [cytosol] + 1-Linoleoylglycerophosphocholine (Delta 9,12) [extracellular]
   Genes: Atp8b1

7757. Transport of 1-Linoleoylglycerophosphocholine (Delta 9, 12) (No5)
   5.2214e-06 prot_P98199 [cytosol] + pmet_MA-R11596 [cytosol] -> ADP [cytosol] + H+ [cytosol] + Pi [cytosol] + 1-Linoleoylglycerophosphocholine (Delta 9,12) [extracellular]
   Genes: Atp8b2

7758. Transport of 1-Myristoylglycerophosphocholine, Vescicular
   1-Myristoylglycerophosphocholine [extracellular] -> 1-Myristoylglycerophosphocholine [cytosol]

7759. Transport of 1-Myristoylglycerophosphocholine (arm)
   ATP + H2O + 1-Myristoylglycerophosphocholine -> pmet_MA-R11597  (cytosol)
   Genes: Abca1 or Abcb4 or Atp10a or Atp8b1 or Atp8b2

7760. Transport of 1-Myristoylglycerophosphocholine (No1)
   5.2214e-06 prot_P41233 [cytosol] + pmet_MA-R11597 [cytosol] -> ADP [cytosol] + H+ [cytosol] + Pi [cytosol] + 1-Myristoylglycerophosphocholine [extracellular]
   Genes: Abca1

7761. Transport of 1-Myristoylglycerophosphocholine (No2)
   5.2214e-06 prot_P21440 [cytosol] + pmet_MA-R11597 [cytosol] -> ADP [cytosol] + H+ [cytosol] + Pi [cytosol] + 1-Myristoylglycerophosphocholine [extracellular]
   Genes: Abcb4

7762. Transport of 1-Myristoylglycerophosphocholine (No3)
   5.2214e-06 prot_O54827 [cytosol] + pmet_MA-R11597 [cytosol] -> ADP [cytosol] + H+ [cytosol] + Pi [cytosol] + 1-Myristoylglycerophosphocholine [extracellular]
   Genes: Atp10a

7763. Transport of 1-Myristoylglycerophosphocholine (No4)
   5.2214e-06 prot_Q148W0 [cytosol] + pmet_MA-R11597 [cytosol] -> ADP [cytosol] + H+ [cytosol] + Pi [cytosol] + 1-Myristoylglycerophosphocholine [extracellular]
   Genes: Atp8b1

7764. Transport of 1-Myristoylglycerophosphocholine (No5)
   5.2214e-06 prot_P98199 [cytosol] + pmet_MA-R11597 [cytosol] -> ADP [cytosol] + H+ [cytosol] + Pi [cytosol] + 1-Myristoylglycerophosphocholine [extracellular]
   Genes: Atp8b2

7765. Transport of 1-Pentadecanoylglycerophosphocholine, Sn1-Lpc (15:0), Vescicular
   1-Pentadecanoylglycerophosphocholine, Sn1-Lpc (15:0) [extracellular] -> 1-Pentadecanoylglycerophosphocholine, Sn1-Lpc (15:0) [cytosol]

7766. Transport of 1-Pentadecanoylglycerophosphocholine, Sn1-Lpc (15:0) (arm)
   ATP + H2O + 1-Pentadecanoylglycerophosphocholine, Sn1-Lpc (15:0) -> pmet_MA-R11598  (cytosol)
   Genes: Abca1 or Abcb4 or Atp10a or Atp8b1 or Atp8b2

7767. Transport of 1-Pentadecanoylglycerophosphocholine, Sn1-Lpc (15:0) (No1)
   5.2214e-06 prot_P41233 [cytosol] + pmet_MA-R11598 [cytosol] -> ADP [cytosol] + H+ [cytosol] + Pi [cytosol] + 1-Pentadecanoylglycerophosphocholine, Sn1-Lpc (15:0) [extracellular]
   Genes: Abca1

7768. Transport of 1-Pentadecanoylglycerophosphocholine, Sn1-Lpc (15:0) (No2)
   5.2214e-06 prot_P21440 [cytosol] + pmet_MA-R11598 [cytosol] -> ADP [cytosol] + H+ [cytosol] + Pi [cytosol] + 1-Pentadecanoylglycerophosphocholine, Sn1-Lpc (15:0) [extracellular]
   Genes: Abcb4

7769. Transport of 1-Pentadecanoylglycerophosphocholine, Sn1-Lpc (15:0) (No3)
   5.2214e-06 prot_O54827 [cytosol] + pmet_MA-R11598 [cytosol] -> ADP [cytosol] + H+ [cytosol] + Pi [cytosol] + 1-Pentadecanoylglycerophosphocholine, Sn1-Lpc (15:0) [extracellular]
   Genes: Atp10a

7770. Transport of 1-Pentadecanoylglycerophosphocholine, Sn1-Lpc (15:0) (No4)
   5.2214e-06 prot_Q148W0 [cytosol] + pmet_MA-R11598 [cytosol] -> ADP [cytosol] + H+ [cytosol] + Pi [cytosol] + 1-Pentadecanoylglycerophosphocholine, Sn1-Lpc (15:0) [extracellular]
   Genes: Atp8b1

7771. Transport of 1-Pentadecanoylglycerophosphocholine, Sn1-Lpc (15:0) (No5)
   5.2214e-06 prot_P98199 [cytosol] + pmet_MA-R11598 [cytosol] -> ADP [cytosol] + H+ [cytosol] + Pi [cytosol] + 1-Pentadecanoylglycerophosphocholine, Sn1-Lpc (15:0) [extracellular]
   Genes: Atp8b2

7772. Transport of 1-Octadeca-Trienoylglycerophosphocholine, Sn1-Lpc (18:3, Delta 9, 12, 15), Vescicular
   1-Octadeca-Trienoylglycerophosphocholine, Sn1-Lpc (18:3, Delta 9, 12, 15) [extracellular] -> 1-Octadeca-Trienoylglycerophosphocholine, Sn1-Lpc (18:3, Delta 9, 12, 15) [cytosol]

7773. Transport of 1-Octadeca-Trienoylglycerophosphocholine, Sn1-Lpc (18:3, Delta 9, 12, 15) (arm)
   ATP + H2O + 1-Octadeca-Trienoylglycerophosphocholine, Sn1-Lpc (18:3, Delta 9, 12, 15) -> pmet_MA-R11599  (cytosol)
   Genes: Abca1 or Abcb4 or Atp10a or Atp8b1 or Atp8b2

7774. Transport of 1-Octadeca-Trienoylglycerophosphocholine, Sn1-Lpc (18:3, Delta 9, 12, 15) (No1)
   5.2214e-06 prot_P41233 [cytosol] + pmet_MA-R11599 [cytosol] -> ADP [cytosol] + H+ [cytosol] + Pi [cytosol] + 1-Octadeca-Trienoylglycerophosphocholine, Sn1-Lpc (18:3, Delta 9, 12, 15) [extracellular]
   Genes: Abca1

7775. Transport of 1-Octadeca-Trienoylglycerophosphocholine, Sn1-Lpc (18:3, Delta 9, 12, 15) (No2)
   5.2214e-06 prot_P21440 [cytosol] + pmet_MA-R11599 [cytosol] -> ADP [cytosol] + H+ [cytosol] + Pi [cytosol] + 1-Octadeca-Trienoylglycerophosphocholine, Sn1-Lpc (18:3, Delta 9, 12, 15) [extracellular]
   Genes: Abcb4

7776. Transport of 1-Octadeca-Trienoylglycerophosphocholine, Sn1-Lpc (18:3, Delta 9, 12, 15) (No3)
   5.2214e-06 prot_O54827 [cytosol] + pmet_MA-R11599 [cytosol] -> ADP [cytosol] + H+ [cytosol] + Pi [cytosol] + 1-Octadeca-Trienoylglycerophosphocholine, Sn1-Lpc (18:3, Delta 9, 12, 15) [extracellular]
   Genes: Atp10a

7777. Transport of 1-Octadeca-Trienoylglycerophosphocholine, Sn1-Lpc (18:3, Delta 9, 12, 15) (No4)
   5.2214e-06 prot_Q148W0 [cytosol] + pmet_MA-R11599 [cytosol] -> ADP [cytosol] + H+ [cytosol] + Pi [cytosol] + 1-Octadeca-Trienoylglycerophosphocholine, Sn1-Lpc (18:3, Delta 9, 12, 15) [extracellular]
   Genes: Atp8b1

7778. Transport of 1-Octadeca-Trienoylglycerophosphocholine, Sn1-Lpc (18:3, Delta 9, 12, 15) (No5)
   5.2214e-06 prot_P98199 [cytosol] + pmet_MA-R11599 [cytosol] -> ADP [cytosol] + H+ [cytosol] + Pi [cytosol] + 1-Octadeca-Trienoylglycerophosphocholine, Sn1-Lpc (18:3, Delta 9, 12, 15) [extracellular]
   Genes: Atp8b2

7779. Transport of 1-Octadeca-Trienoylglycerophosphocholine, Sn1-Lpc (18:3, Delta 6, 9, 12), Vescicular
   1-Octadeca-Trienoylglycerophosphocholine, Sn1-Lpc (18:3, Delta 6, 9, 12) [extracellular] -> 1-Octadeca-Trienoylglycerophosphocholine, Sn1-Lpc (18:3, Delta 6, 9, 12) [cytosol]

7780. Transport of 1-Octadeca-Trienoylglycerophosphocholine, Sn1-Lpc (18:3, Delta 6, 9, 12) (arm)
   ATP + H2O + 1-Octadeca-Trienoylglycerophosphocholine, Sn1-Lpc (18:3, Delta 6, 9, 12) -> pmet_MA-R11600  (cytosol)
   Genes: Abca1 or Abcb4 or Atp10a or Atp8b1 or Atp8b2

7781. Transport of 1-Octadeca-Trienoylglycerophosphocholine, Sn1-Lpc (18:3, Delta 6, 9, 12) (No1)
   5.2214e-06 prot_P41233 [cytosol] + pmet_MA-R11600 [cytosol] -> ADP [cytosol] + H+ [cytosol] + Pi [cytosol] + 1-Octadeca-Trienoylglycerophosphocholine, Sn1-Lpc (18:3, Delta 6, 9, 12) [extracellular]
   Genes: Abca1

7782. Transport of 1-Octadeca-Trienoylglycerophosphocholine, Sn1-Lpc (18:3, Delta 6, 9, 12) (No2)
   5.2214e-06 prot_P21440 [cytosol] + pmet_MA-R11600 [cytosol] -> ADP [cytosol] + H+ [cytosol] + Pi [cytosol] + 1-Octadeca-Trienoylglycerophosphocholine, Sn1-Lpc (18:3, Delta 6, 9, 12) [extracellular]
   Genes: Abcb4

7783. Transport of 1-Octadeca-Trienoylglycerophosphocholine, Sn1-Lpc (18:3, Delta 6, 9, 12) (No3)
   5.2214e-06 prot_O54827 [cytosol] + pmet_MA-R11600 [cytosol] -> ADP [cytosol] + H+ [cytosol] + Pi [cytosol] + 1-Octadeca-Trienoylglycerophosphocholine, Sn1-Lpc (18:3, Delta 6, 9, 12) [extracellular]
   Genes: Atp10a

7784. Transport of 1-Octadeca-Trienoylglycerophosphocholine, Sn1-Lpc (18:3, Delta 6, 9, 12) (No4)
   5.2214e-06 prot_Q148W0 [cytosol] + pmet_MA-R11600 [cytosol] -> ADP [cytosol] + H+ [cytosol] + Pi [cytosol] + 1-Octadeca-Trienoylglycerophosphocholine, Sn1-Lpc (18:3, Delta 6, 9, 12) [extracellular]
   Genes: Atp8b1

7785. Transport of 1-Octadeca-Trienoylglycerophosphocholine, Sn1-Lpc (18:3, Delta 6, 9, 12) (No5)
   5.2214e-06 prot_P98199 [cytosol] + pmet_MA-R11600 [cytosol] -> ADP [cytosol] + H+ [cytosol] + Pi [cytosol] + 1-Octadeca-Trienoylglycerophosphocholine, Sn1-Lpc (18:3, Delta 6, 9, 12) [extracellular]
   Genes: Atp8b2

7786. Transport of 1-NoNADecanoylglycerophosphocholine, Sn1-Lpc (19:0), Vescicular, EC 3.6.3.44, 3.6.3.1
   1-Nonadecanoylglycerophosphocholine, Sn1-Lpc (19:0) [extracellular] -> 1-Nonadecanoylglycerophosphocholine, Sn1-Lpc (19:0) [cytosol]

7787. Transport of 1-NoNADecanoylglycerophosphocholine, Sn1-Lpc (19:0) (arm)
   ATP + H2O + 1-Nonadecanoylglycerophosphocholine, Sn1-Lpc (19:0) -> pmet_MA-R11601  (cytosol)
   Genes: Abca1 or Abcb4 or Atp10a or Atp8b1 or Atp8b2

7788. Transport of 1-NoNADecanoylglycerophosphocholine, Sn1-Lpc (19:0) (No1)
   5.2214e-06 prot_P41233 [cytosol] + pmet_MA-R11601 [cytosol] -> ADP [cytosol] + H+ [cytosol] + Pi [cytosol] + 1-Nonadecanoylglycerophosphocholine, Sn1-Lpc (19:0) [extracellular]
   Genes: Abca1

7789. Transport of 1-NoNADecanoylglycerophosphocholine, Sn1-Lpc (19:0) (No2)
   5.2214e-06 prot_P21440 [cytosol] + pmet_MA-R11601 [cytosol] -> ADP [cytosol] + H+ [cytosol] + Pi [cytosol] + 1-Nonadecanoylglycerophosphocholine, Sn1-Lpc (19:0) [extracellular]
   Genes: Abcb4

7790. Transport of 1-NoNADecanoylglycerophosphocholine, Sn1-Lpc (19:0) (No3)
   5.2214e-06 prot_O54827 [cytosol] + pmet_MA-R11601 [cytosol] -> ADP [cytosol] + H+ [cytosol] + Pi [cytosol] + 1-Nonadecanoylglycerophosphocholine, Sn1-Lpc (19:0) [extracellular]
   Genes: Atp10a

7791. Transport of 1-NoNADecanoylglycerophosphocholine, Sn1-Lpc (19:0) (No4)
   5.2214e-06 prot_Q148W0 [cytosol] + pmet_MA-R11601 [cytosol] -> ADP [cytosol] + H+ [cytosol] + Pi [cytosol] + 1-Nonadecanoylglycerophosphocholine, Sn1-Lpc (19:0) [extracellular]
   Genes: Atp8b1

7792. Transport of 1-NoNADecanoylglycerophosphocholine, Sn1-Lpc (19:0) (No5)
   5.2214e-06 prot_P98199 [cytosol] + pmet_MA-R11601 [cytosol] -> ADP [cytosol] + H+ [cytosol] + Pi [cytosol] + 1-Nonadecanoylglycerophosphocholine, Sn1-Lpc (19:0) [extracellular]
   Genes: Atp8b2

7793. Transport of 1-Eicosenoylglycerophosphocholine (Delta 11) , Sn1-Lpc (20:1), Vescicular, EC 3.6.3.44, 3.6.3.1
   1-Eicosenoylglycerophosphocholine (Delta 11) ,Sn1-Lpc (20:1) [extracellular] -> 1-Eicosenoylglycerophosphocholine (Delta 11) ,Sn1-Lpc (20:1) [cytosol]

7794. Transport of 1-Eicosenoylglycerophosphocholine (Delta 11) , Sn1-Lpc (20:1) (arm)
   ATP + H2O + 1-Eicosenoylglycerophosphocholine (Delta 11) ,Sn1-Lpc (20:1) -> pmet_MA-R11602  (cytosol)
   Genes: Abca1 or Abcb4 or Atp10a or Atp8b1 or Atp8b2

7795. Transport of 1-Eicosenoylglycerophosphocholine (Delta 11) , Sn1-Lpc (20:1) (No1)
   5.2214e-06 prot_P41233 [cytosol] + pmet_MA-R11602 [cytosol] -> ADP [cytosol] + H+ [cytosol] + Pi [cytosol] + 1-Eicosenoylglycerophosphocholine (Delta 11) ,Sn1-Lpc (20:1) [extracellular]
   Genes: Abca1

7796. Transport of 1-Eicosenoylglycerophosphocholine (Delta 11) , Sn1-Lpc (20:1) (No2)
   5.2214e-06 prot_P21440 [cytosol] + pmet_MA-R11602 [cytosol] -> ADP [cytosol] + H+ [cytosol] + Pi [cytosol] + 1-Eicosenoylglycerophosphocholine (Delta 11) ,Sn1-Lpc (20:1) [extracellular]
   Genes: Abcb4

7797. Transport of 1-Eicosenoylglycerophosphocholine (Delta 11) , Sn1-Lpc (20:1) (No3)
   5.2214e-06 prot_O54827 [cytosol] + pmet_MA-R11602 [cytosol] -> ADP [cytosol] + H+ [cytosol] + Pi [cytosol] + 1-Eicosenoylglycerophosphocholine (Delta 11) ,Sn1-Lpc (20:1) [extracellular]
   Genes: Atp10a

7798. Transport of 1-Eicosenoylglycerophosphocholine (Delta 11) , Sn1-Lpc (20:1) (No4)
   5.2214e-06 prot_Q148W0 [cytosol] + pmet_MA-R11602 [cytosol] -> ADP [cytosol] + H+ [cytosol] + Pi [cytosol] + 1-Eicosenoylglycerophosphocholine (Delta 11) ,Sn1-Lpc (20:1) [extracellular]
   Genes: Atp8b1

7799. Transport of 1-Eicosenoylglycerophosphocholine (Delta 11) , Sn1-Lpc (20:1) (No5)
   5.2214e-06 prot_P98199 [cytosol] + pmet_MA-R11602 [cytosol] -> ADP [cytosol] + H+ [cytosol] + Pi [cytosol] + 1-Eicosenoylglycerophosphocholine (Delta 11) ,Sn1-Lpc (20:1) [extracellular]
   Genes: Atp8b2

7800. Transport of 1-Dihomo-Linolenoylglycerophosphocholine (20:3, Delta 8, 11, 14), Lysopc A C20:3, Vescicular, EC 3.6.3.44, 3.6.3.1
   1-Dihomo-Linolenoylglycerophosphocholine (20:3, Delta 8, 11, 14), Lysopc A C20:3 [extracellular] -> 1-Dihomo-Linolenoylglycerophosphocholine (20:3, Delta 8, 11, 14), Lysopc A C20:3 [cytosol]

7801. Transport of 1-Dihomo-Linolenoylglycerophosphocholine (20:3, Delta 8, 11, 14), Lysopc A C20:3 (arm)
   ATP + H2O + 1-Dihomo-Linolenoylglycerophosphocholine (20:3, Delta 8, 11, 14), Lysopc A C20:3 -> pmet_MA-R11603  (cytosol)
   Genes: Abca1 or Abcb4 or Atp10a or Atp8b1 or Atp8b2

7802. Transport of 1-Dihomo-Linolenoylglycerophosphocholine (20:3, Delta 8, 11, 14), Lysopc A C20:3 (No1)
   5.2214e-06 prot_P41233 [cytosol] + pmet_MA-R11603 [cytosol] -> ADP [cytosol] + H+ [cytosol] + Pi [cytosol] + 1-Dihomo-Linolenoylglycerophosphocholine (20:3, Delta 8, 11, 14), Lysopc A C20:3 [extracellular]
   Genes: Abca1

7803. Transport of 1-Dihomo-Linolenoylglycerophosphocholine (20:3, Delta 8, 11, 14), Lysopc A C20:3 (No2)
   5.2214e-06 prot_P21440 [cytosol] + pmet_MA-R11603 [cytosol] -> ADP [cytosol] + H+ [cytosol] + Pi [cytosol] + 1-Dihomo-Linolenoylglycerophosphocholine (20:3, Delta 8, 11, 14), Lysopc A C20:3 [extracellular]
   Genes: Abcb4

7804. Transport of 1-Dihomo-Linolenoylglycerophosphocholine (20:3, Delta 8, 11, 14), Lysopc A C20:3 (No3)
   5.2214e-06 prot_O54827 [cytosol] + pmet_MA-R11603 [cytosol] -> ADP [cytosol] + H+ [cytosol] + Pi [cytosol] + 1-Dihomo-Linolenoylglycerophosphocholine (20:3, Delta 8, 11, 14), Lysopc A C20:3 [extracellular]
   Genes: Atp10a

7805. Transport of 1-Dihomo-Linolenoylglycerophosphocholine (20:3, Delta 8, 11, 14), Lysopc A C20:3 (No4)
   5.2214e-06 prot_Q148W0 [cytosol] + pmet_MA-R11603 [cytosol] -> ADP [cytosol] + H+ [cytosol] + Pi [cytosol] + 1-Dihomo-Linolenoylglycerophosphocholine (20:3, Delta 8, 11, 14), Lysopc A C20:3 [extracellular]
   Genes: Atp8b1

7806. Transport of 1-Dihomo-Linolenoylglycerophosphocholine (20:3, Delta 8, 11, 14), Lysopc A C20:3 (No5)
   5.2214e-06 prot_P98199 [cytosol] + pmet_MA-R11603 [cytosol] -> ADP [cytosol] + H+ [cytosol] + Pi [cytosol] + 1-Dihomo-Linolenoylglycerophosphocholine (20:3, Delta 8, 11, 14), Lysopc A C20:3 [extracellular]
   Genes: Atp8b2

7807. Transport of 1-Eicosatetraenoylglycerophosphocholine (Delta 8, 11, 14, 17), Sn1-Lpc (20:4), Vescicular, EC 3.6.3.44, 3.6.3.1
   1-Eicosatetraenoylglycerophosphocholine (Delta 8, 11, 14, 17), Sn1-Lpc (20:4) [extracellular] -> 1-Eicosatetraenoylglycerophosphocholine (Delta 8, 11, 14, 17), Sn1-Lpc (20:4) [cytosol]

7808. Transport of 1-Eicosatetraenoylglycerophosphocholine (Delta 8, 11, 14, 17), Sn1-Lpc (20:4) (arm)
   ATP + H2O + 1-Eicosatetraenoylglycerophosphocholine (Delta 8, 11, 14, 17), Sn1-Lpc (20:4) -> pmet_MA-R11604  (cytosol)
   Genes: Abca1 or Abcb4 or Atp10a or Atp8b1 or Atp8b2

7809. Transport of 1-Eicosatetraenoylglycerophosphocholine (Delta 8, 11, 14, 17), Sn1-Lpc (20:4) (No1)
   5.2214e-06 prot_P41233 [cytosol] + pmet_MA-R11604 [cytosol] -> ADP [cytosol] + H+ [cytosol] + Pi [cytosol] + 1-Eicosatetraenoylglycerophosphocholine (Delta 8, 11, 14, 17), Sn1-Lpc (20:4) [extracellular]
   Genes: Abca1

7810. Transport of 1-Eicosatetraenoylglycerophosphocholine (Delta 8, 11, 14, 17), Sn1-Lpc (20:4) (No2)
   5.2214e-06 prot_P21440 [cytosol] + pmet_MA-R11604 [cytosol] -> ADP [cytosol] + H+ [cytosol] + Pi [cytosol] + 1-Eicosatetraenoylglycerophosphocholine (Delta 8, 11, 14, 17), Sn1-Lpc (20:4) [extracellular]
   Genes: Abcb4

7811. Transport of 1-Eicosatetraenoylglycerophosphocholine (Delta 8, 11, 14, 17), Sn1-Lpc (20:4) (No3)
   5.2214e-06 prot_O54827 [cytosol] + pmet_MA-R11604 [cytosol] -> ADP [cytosol] + H+ [cytosol] + Pi [cytosol] + 1-Eicosatetraenoylglycerophosphocholine (Delta 8, 11, 14, 17), Sn1-Lpc (20:4) [extracellular]
   Genes: Atp10a

7812. Transport of 1-Eicosatetraenoylglycerophosphocholine (Delta 8, 11, 14, 17), Sn1-Lpc (20:4) (No4)
   5.2214e-06 prot_Q148W0 [cytosol] + pmet_MA-R11604 [cytosol] -> ADP [cytosol] + H+ [cytosol] + Pi [cytosol] + 1-Eicosatetraenoylglycerophosphocholine (Delta 8, 11, 14, 17), Sn1-Lpc (20:4) [extracellular]
   Genes: Atp8b1

7813. Transport of 1-Eicosatetraenoylglycerophosphocholine (Delta 8, 11, 14, 17), Sn1-Lpc (20:4) (No5)
   5.2214e-06 prot_P98199 [cytosol] + pmet_MA-R11604 [cytosol] -> ADP [cytosol] + H+ [cytosol] + Pi [cytosol] + 1-Eicosatetraenoylglycerophosphocholine (Delta 8, 11, 14, 17), Sn1-Lpc (20:4) [extracellular]
   Genes: Atp8b2

7814. Transport of 1-Eicosapentenoylglycerophosphocholine (Delta 5, 8, 11, 14, 17), Sn1-Lpc (20:5), Vescicular, EC 3.6.3.44, 3.6.3.1
   1-Eicosapentenoylglycerophosphocholine (Delta 5, 8, 11, 14, 17), Sn1-Lpc (20:5) [extracellular] -> 1-Eicosapentenoylglycerophosphocholine (Delta 5, 8, 11, 14, 17), Sn1-Lpc (20:5) [cytosol]

7815. Transport of 1-Eicosapentenoylglycerophosphocholine (Delta 5, 8, 11, 14, 17), Sn1-Lpc (20:5) (arm)
   ATP + H2O + 1-Eicosapentenoylglycerophosphocholine (Delta 5, 8, 11, 14, 17), Sn1-Lpc (20:5) -> pmet_MA-R11605  (cytosol)
   Genes: Abca1 or Abcb4 or Atp10a or Atp8b1 or Atp8b2

7816. Transport of 1-Eicosapentenoylglycerophosphocholine (Delta 5, 8, 11, 14, 17), Sn1-Lpc (20:5) (No1)
   5.2214e-06 prot_P41233 [cytosol] + pmet_MA-R11605 [cytosol] -> ADP [cytosol] + H+ [cytosol] + Pi [cytosol] + 1-Eicosapentenoylglycerophosphocholine (Delta 5, 8, 11, 14, 17), Sn1-Lpc (20:5) [extracellular]
   Genes: Abca1

7817. Transport of 1-Eicosapentenoylglycerophosphocholine (Delta 5, 8, 11, 14, 17), Sn1-Lpc (20:5) (No2)
   5.2214e-06 prot_P21440 [cytosol] + pmet_MA-R11605 [cytosol] -> ADP [cytosol] + H+ [cytosol] + Pi [cytosol] + 1-Eicosapentenoylglycerophosphocholine (Delta 5, 8, 11, 14, 17), Sn1-Lpc (20:5) [extracellular]
   Genes: Abcb4

7818. Transport of 1-Eicosapentenoylglycerophosphocholine (Delta 5, 8, 11, 14, 17), Sn1-Lpc (20:5) (No3)
   5.2214e-06 prot_O54827 [cytosol] + pmet_MA-R11605 [cytosol] -> ADP [cytosol] + H+ [cytosol] + Pi [cytosol] + 1-Eicosapentenoylglycerophosphocholine (Delta 5, 8, 11, 14, 17), Sn1-Lpc (20:5) [extracellular]
   Genes: Atp10a

7819. Transport of 1-Eicosapentenoylglycerophosphocholine (Delta 5, 8, 11, 14, 17), Sn1-Lpc (20:5) (No4)
   5.2214e-06 prot_Q148W0 [cytosol] + pmet_MA-R11605 [cytosol] -> ADP [cytosol] + H+ [cytosol] + Pi [cytosol] + 1-Eicosapentenoylglycerophosphocholine (Delta 5, 8, 11, 14, 17), Sn1-Lpc (20:5) [extracellular]
   Genes: Atp8b1

7820. Transport of 1-Eicosapentenoylglycerophosphocholine (Delta 5, 8, 11, 14, 17), Sn1-Lpc (20:5) (No5)
   5.2214e-06 prot_P98199 [cytosol] + pmet_MA-R11605 [cytosol] -> ADP [cytosol] + H+ [cytosol] + Pi [cytosol] + 1-Eicosapentenoylglycerophosphocholine (Delta 5, 8, 11, 14, 17), Sn1-Lpc (20:5) [extracellular]
   Genes: Atp8b2

7821. Transport of 1-Docosatetraenoylglycerophosphocholine (Delta 7, 10, 13, 16), Sn1-Lpc (22:4), Vescicular, EC 3.6.3.44, 3.6.3.1
   1-Docosatetraenoylglycerophosphocholine (Delta 7, 10, 13, 16), Sn1-Lpc (22:4) [extracellular] -> 1-Docosatetraenoylglycerophosphocholine (Delta 7, 10, 13, 16), Sn1-Lpc (22:4) [cytosol]

7822. Transport of 1-Docosatetraenoylglycerophosphocholine (Delta 7, 10, 13, 16), Sn1-Lpc (22:4) (arm)
   ATP + H2O + 1-Docosatetraenoylglycerophosphocholine (Delta 7, 10, 13, 16), Sn1-Lpc (22:4) -> pmet_MA-R11606  (cytosol)
   Genes: Abca1 or Abcb4 or Atp10a or Atp8b1 or Atp8b2

7823. Transport of 1-Docosatetraenoylglycerophosphocholine (Delta 7, 10, 13, 16), Sn1-Lpc (22:4) (No1)
   5.2214e-06 prot_P41233 [cytosol] + pmet_MA-R11606 [cytosol] -> ADP [cytosol] + H+ [cytosol] + Pi [cytosol] + 1-Docosatetraenoylglycerophosphocholine (Delta 7, 10, 13, 16), Sn1-Lpc (22:4) [extracellular]
   Genes: Abca1

7824. Transport of 1-Docosatetraenoylglycerophosphocholine (Delta 7, 10, 13, 16), Sn1-Lpc (22:4) (No2)
   5.2214e-06 prot_P21440 [cytosol] + pmet_MA-R11606 [cytosol] -> ADP [cytosol] + H+ [cytosol] + Pi [cytosol] + 1-Docosatetraenoylglycerophosphocholine (Delta 7, 10, 13, 16), Sn1-Lpc (22:4) [extracellular]
   Genes: Abcb4

7825. Transport of 1-Docosatetraenoylglycerophosphocholine (Delta 7, 10, 13, 16), Sn1-Lpc (22:4) (No3)
   5.2214e-06 prot_O54827 [cytosol] + pmet_MA-R11606 [cytosol] -> ADP [cytosol] + H+ [cytosol] + Pi [cytosol] + 1-Docosatetraenoylglycerophosphocholine (Delta 7, 10, 13, 16), Sn1-Lpc (22:4) [extracellular]
   Genes: Atp10a

7826. Transport of 1-Docosatetraenoylglycerophosphocholine (Delta 7, 10, 13, 16), Sn1-Lpc (22:4) (No4)
   5.2214e-06 prot_Q148W0 [cytosol] + pmet_MA-R11606 [cytosol] -> ADP [cytosol] + H+ [cytosol] + Pi [cytosol] + 1-Docosatetraenoylglycerophosphocholine (Delta 7, 10, 13, 16), Sn1-Lpc (22:4) [extracellular]
   Genes: Atp8b1

7827. Transport of 1-Docosatetraenoylglycerophosphocholine (Delta 7, 10, 13, 16), Sn1-Lpc (22:4) (No5)
   5.2214e-06 prot_P98199 [cytosol] + pmet_MA-R11606 [cytosol] -> ADP [cytosol] + H+ [cytosol] + Pi [cytosol] + 1-Docosatetraenoylglycerophosphocholine (Delta 7, 10, 13, 16), Sn1-Lpc (22:4) [extracellular]
   Genes: Atp8b2

7828. Transport of 1-Docosapentenoylglycerophosphocholine (Delta 7, 10, 13, 16, 19), Sn1-Lpc (22:5)-W3, Vescicular, EC 3.6.3.44, 3.6.3.1
   1-Docosapentenoylglycerophosphocholine (Delta 7, 10, 13, 16, 19), Sn1-Lpc (22:5)-W3 [extracellular] -> 1-Docosapentenoylglycerophosphocholine (Delta 7, 10, 13, 16, 19), Sn1-Lpc (22:5)-W3 [cytosol]

7829. Transport of 1-Docosapentenoylglycerophosphocholine (Delta 7, 10, 13, 16, 19), Sn1-Lpc (22:5)-W3 (arm)
   ATP + H2O + 1-Docosapentenoylglycerophosphocholine (Delta 7, 10, 13, 16, 19), Sn1-Lpc (22:5)-W3 -> pmet_MA-R11607  (cytosol)
   Genes: Abca1 or Abcb4 or Atp10a or Atp8b1 or Atp8b2

7830. Transport of 1-Docosapentenoylglycerophosphocholine (Delta 7, 10, 13, 16, 19), Sn1-Lpc (22:5)-W3 (No1)
   5.2214e-06 prot_P41233 [cytosol] + pmet_MA-R11607 [cytosol] -> ADP [cytosol] + H+ [cytosol] + Pi [cytosol] + 1-Docosapentenoylglycerophosphocholine (Delta 7, 10, 13, 16, 19), Sn1-Lpc (22:5)-W3 [extracellular]
   Genes: Abca1

7831. Transport of 1-Docosapentenoylglycerophosphocholine (Delta 7, 10, 13, 16, 19), Sn1-Lpc (22:5)-W3 (No2)
   5.2214e-06 prot_P21440 [cytosol] + pmet_MA-R11607 [cytosol] -> ADP [cytosol] + H+ [cytosol] + Pi [cytosol] + 1-Docosapentenoylglycerophosphocholine (Delta 7, 10, 13, 16, 19), Sn1-Lpc (22:5)-W3 [extracellular]
   Genes: Abcb4

7832. Transport of 1-Docosapentenoylglycerophosphocholine (Delta 7, 10, 13, 16, 19), Sn1-Lpc (22:5)-W3 (No3)
   5.2214e-06 prot_O54827 [cytosol] + pmet_MA-R11607 [cytosol] -> ADP [cytosol] + H+ [cytosol] + Pi [cytosol] + 1-Docosapentenoylglycerophosphocholine (Delta 7, 10, 13, 16, 19), Sn1-Lpc (22:5)-W3 [extracellular]
   Genes: Atp10a

7833. Transport of 1-Docosapentenoylglycerophosphocholine (Delta 7, 10, 13, 16, 19), Sn1-Lpc (22:5)-W3 (No4)
   5.2214e-06 prot_Q148W0 [cytosol] + pmet_MA-R11607 [cytosol] -> ADP [cytosol] + H+ [cytosol] + Pi [cytosol] + 1-Docosapentenoylglycerophosphocholine (Delta 7, 10, 13, 16, 19), Sn1-Lpc (22:5)-W3 [extracellular]
   Genes: Atp8b1

7834. Transport of 1-Docosapentenoylglycerophosphocholine (Delta 7, 10, 13, 16, 19), Sn1-Lpc (22:5)-W3 (No5)
   5.2214e-06 prot_P98199 [cytosol] + pmet_MA-R11607 [cytosol] -> ADP [cytosol] + H+ [cytosol] + Pi [cytosol] + 1-Docosapentenoylglycerophosphocholine (Delta 7, 10, 13, 16, 19), Sn1-Lpc (22:5)-W3 [extracellular]
   Genes: Atp8b2

7835. Transport of 1-Docosapentenoylglycerophosphocholine (Delta 4, 7, 10, 13, 16), Sn1-Lpc (22:5)-W6, Vescicular, EC 3.6.3.44, 3.6.3.1
   1-Docosapentenoylglycerophosphocholine (Delta 4, 7, 10, 13, 16), Sn1-Lpc (22:5)-W6 [extracellular] -> 1-Docosapentenoylglycerophosphocholine (Delta 4, 7, 10, 13, 16), Sn1-Lpc (22:5)-W6 [cytosol]

7836. Transport of 1-Docosapentenoylglycerophosphocholine (Delta 4, 7, 10, 13, 16), Sn1-Lpc (22:5)-W6 (arm)
   ATP + H2O + 1-Docosapentenoylglycerophosphocholine (Delta 4, 7, 10, 13, 16), Sn1-Lpc (22:5)-W6 -> pmet_MA-R11608  (cytosol)
   Genes: Abca1 or Abcb4 or Atp10a or Atp8b1 or Atp8b2

7837. Transport of 1-Docosapentenoylglycerophosphocholine (Delta 4, 7, 10, 13, 16), Sn1-Lpc (22:5)-W6 (No1)
   5.2214e-06 prot_P41233 [cytosol] + pmet_MA-R11608 [cytosol] -> ADP [cytosol] + H+ [cytosol] + Pi [cytosol] + 1-Docosapentenoylglycerophosphocholine (Delta 4, 7, 10, 13, 16), Sn1-Lpc (22:5)-W6 [extracellular]
   Genes: Abca1

7838. Transport of 1-Docosapentenoylglycerophosphocholine (Delta 4, 7, 10, 13, 16), Sn1-Lpc (22:5)-W6 (No2)
   5.2214e-06 prot_P21440 [cytosol] + pmet_MA-R11608 [cytosol] -> ADP [cytosol] + H+ [cytosol] + Pi [cytosol] + 1-Docosapentenoylglycerophosphocholine (Delta 4, 7, 10, 13, 16), Sn1-Lpc (22:5)-W6 [extracellular]
   Genes: Abcb4

7839. Transport of 1-Docosapentenoylglycerophosphocholine (Delta 4, 7, 10, 13, 16), Sn1-Lpc (22:5)-W6 (No3)
   5.2214e-06 prot_O54827 [cytosol] + pmet_MA-R11608 [cytosol] -> ADP [cytosol] + H+ [cytosol] + Pi [cytosol] + 1-Docosapentenoylglycerophosphocholine (Delta 4, 7, 10, 13, 16), Sn1-Lpc (22:5)-W6 [extracellular]
   Genes: Atp10a

7840. Transport of 1-Docosapentenoylglycerophosphocholine (Delta 4, 7, 10, 13, 16), Sn1-Lpc (22:5)-W6 (No4)
   5.2214e-06 prot_Q148W0 [cytosol] + pmet_MA-R11608 [cytosol] -> ADP [cytosol] + H+ [cytosol] + Pi [cytosol] + 1-Docosapentenoylglycerophosphocholine (Delta 4, 7, 10, 13, 16), Sn1-Lpc (22:5)-W6 [extracellular]
   Genes: Atp8b1

7841. Transport of 1-Docosapentenoylglycerophosphocholine (Delta 4, 7, 10, 13, 16), Sn1-Lpc (22:5)-W6 (No5)
   5.2214e-06 prot_P98199 [cytosol] + pmet_MA-R11608 [cytosol] -> ADP [cytosol] + H+ [cytosol] + Pi [cytosol] + 1-Docosapentenoylglycerophosphocholine (Delta 4, 7, 10, 13, 16), Sn1-Lpc (22:5)-W6 [extracellular]
   Genes: Atp8b2

7842. Transport of 1-Docosahexenoylglycerophosphocholine (Delta 4, 7, 10, 13, 16, 19), Sn1-Lpc (22:6), Vescicular, EC 3.6.3.44, 3.6.3.1
   1-Docosahexenoylglycerophosphocholine (Delta 4, 7, 10, 13, 16, 19), Sn1-Lpc (22:6) [extracellular] -> 1-Docosahexenoylglycerophosphocholine (Delta 4, 7, 10, 13, 16, 19), Sn1-Lpc (22:6) [cytosol]

7843. Transport of 1-Docosahexenoylglycerophosphocholine (Delta 4, 7, 10, 13, 16, 19), Sn1-Lpc (22:6) (arm)
   ATP + H2O + 1-Docosahexenoylglycerophosphocholine (Delta 4, 7, 10, 13, 16, 19), Sn1-Lpc (22:6) -> pmet_MA-R11587  (cytosol)
   Genes: Abca1 or Abcb4 or Atp10a or Atp8b1 or Atp8b2

7844. Transport of 1-Docosahexenoylglycerophosphocholine (Delta 4, 7, 10, 13, 16, 19), Sn1-Lpc (22:6) (No1)
   5.2214e-06 prot_P41233 [cytosol] + pmet_MA-R11587 [cytosol] -> ADP [cytosol] + H+ [cytosol] + Pi [cytosol] + 1-Docosahexenoylglycerophosphocholine (Delta 4, 7, 10, 13, 16, 19), Sn1-Lpc (22:6) [extracellular]
   Genes: Abca1

7845. Transport of 1-Docosahexenoylglycerophosphocholine (Delta 4, 7, 10, 13, 16, 19), Sn1-Lpc (22:6) (No2)
   5.2214e-06 prot_P21440 [cytosol] + pmet_MA-R11587 [cytosol] -> ADP [cytosol] + H+ [cytosol] + Pi [cytosol] + 1-Docosahexenoylglycerophosphocholine (Delta 4, 7, 10, 13, 16, 19), Sn1-Lpc (22:6) [extracellular]
   Genes: Abcb4

7846. Transport of 1-Docosahexenoylglycerophosphocholine (Delta 4, 7, 10, 13, 16, 19), Sn1-Lpc (22:6) (No3)
   5.2214e-06 prot_O54827 [cytosol] + pmet_MA-R11587 [cytosol] -> ADP [cytosol] + H+ [cytosol] + Pi [cytosol] + 1-Docosahexenoylglycerophosphocholine (Delta 4, 7, 10, 13, 16, 19), Sn1-Lpc (22:6) [extracellular]
   Genes: Atp10a

7847. Transport of 1-Docosahexenoylglycerophosphocholine (Delta 4, 7, 10, 13, 16, 19), Sn1-Lpc (22:6) (No4)
   5.2214e-06 prot_Q148W0 [cytosol] + pmet_MA-R11587 [cytosol] -> ADP [cytosol] + H+ [cytosol] + Pi [cytosol] + 1-Docosahexenoylglycerophosphocholine (Delta 4, 7, 10, 13, 16, 19), Sn1-Lpc (22:6) [extracellular]
   Genes: Atp8b1

7848. Transport of 1-Docosahexenoylglycerophosphocholine (Delta 4, 7, 10, 13, 16, 19), Sn1-Lpc (22:6) (No5)
   5.2214e-06 prot_P98199 [cytosol] + pmet_MA-R11587 [cytosol] -> ADP [cytosol] + H+ [cytosol] + Pi [cytosol] + 1-Docosahexenoylglycerophosphocholine (Delta 4, 7, 10, 13, 16, 19), Sn1-Lpc (22:6) [extracellular]
   Genes: Atp8b2

7849. Transport of 1-Lignocericylglycerophosphocholine (24:0), Lysopc A C24, Vescicular, EC 3.6.3.44, 3.6.3.1
   1-Lignocericylglycerophosphocholine (24:0), Lysopc A C24 [extracellular] -> 1-Lignocericylglycerophosphocholine (24:0), Lysopc A C24 [cytosol]

7850. Transport of 1-Lignocericylglycerophosphocholine (24:0), Lysopc A C24 (arm)
   ATP + H2O + 1-Lignocericylglycerophosphocholine (24:0), Lysopc A C24 -> pmet_MA-R11609  (cytosol)
   Genes: Abca1 or Abcb4 or Atp10a or Atp8b1 or Atp8b2

7851. Transport of 1-Lignocericylglycerophosphocholine (24:0), Lysopc A C24 (No1)
   5.2214e-06 prot_P41233 [cytosol] + pmet_MA-R11609 [cytosol] -> ADP [cytosol] + H+ [cytosol] + Pi [cytosol] + 1-Lignocericylglycerophosphocholine (24:0), Lysopc A C24 [extracellular]
   Genes: Abca1

7852. Transport of 1-Lignocericylglycerophosphocholine (24:0), Lysopc A C24 (No2)
   5.2214e-06 prot_P21440 [cytosol] + pmet_MA-R11609 [cytosol] -> ADP [cytosol] + H+ [cytosol] + Pi [cytosol] + 1-Lignocericylglycerophosphocholine (24:0), Lysopc A C24 [extracellular]
   Genes: Abcb4

7853. Transport of 1-Lignocericylglycerophosphocholine (24:0), Lysopc A C24 (No3)
   5.2214e-06 prot_O54827 [cytosol] + pmet_MA-R11609 [cytosol] -> ADP [cytosol] + H+ [cytosol] + Pi [cytosol] + 1-Lignocericylglycerophosphocholine (24:0), Lysopc A C24 [extracellular]
   Genes: Atp10a

7854. Transport of 1-Lignocericylglycerophosphocholine (24:0), Lysopc A C24 (No4)
   5.2214e-06 prot_Q148W0 [cytosol] + pmet_MA-R11609 [cytosol] -> ADP [cytosol] + H+ [cytosol] + Pi [cytosol] + 1-Lignocericylglycerophosphocholine (24:0), Lysopc A C24 [extracellular]
   Genes: Atp8b1

7855. Transport of 1-Lignocericylglycerophosphocholine (24:0), Lysopc A C24 (No5)
   5.2214e-06 prot_P98199 [cytosol] + pmet_MA-R11609 [cytosol] -> ADP [cytosol] + H+ [cytosol] + Pi [cytosol] + 1-Lignocericylglycerophosphocholine (24:0), Lysopc A C24 [extracellular]
   Genes: Atp8b2

7856. Transport of 1-Oleoylglycerophosphocholine (Delta 9), Vescicular, EC 3.6.3.44, 3.6.3.1
   1-Oleoylglycerophosphocholine (Delta 9) [extracellular] -> 1-Oleoylglycerophosphocholine (Delta 9) [cytosol]

7857. Transport of 1-Oleoylglycerophosphocholine (Delta 9) (arm)
   ATP + H2O + 1-Oleoylglycerophosphocholine (Delta 9) -> pmet_MA-R11610  (cytosol)
   Genes: Abca1 or Abcb4 or Atp10a or Atp8b1 or Atp8b2

7858. Transport of 1-Oleoylglycerophosphocholine (Delta 9) (No1)
   5.2214e-06 prot_P41233 [cytosol] + pmet_MA-R11610 [cytosol] -> ADP [cytosol] + H+ [cytosol] + Pi [cytosol] + 1-Oleoylglycerophosphocholine (Delta 9) [extracellular]
   Genes: Abca1

7859. Transport of 1-Oleoylglycerophosphocholine (Delta 9) (No2)
   5.2214e-06 prot_P21440 [cytosol] + pmet_MA-R11610 [cytosol] -> ADP [cytosol] + H+ [cytosol] + Pi [cytosol] + 1-Oleoylglycerophosphocholine (Delta 9) [extracellular]
   Genes: Abcb4

7860. Transport of 1-Oleoylglycerophosphocholine (Delta 9) (No3)
   5.2214e-06 prot_O54827 [cytosol] + pmet_MA-R11610 [cytosol] -> ADP [cytosol] + H+ [cytosol] + Pi [cytosol] + 1-Oleoylglycerophosphocholine (Delta 9) [extracellular]
   Genes: Atp10a

7861. Transport of 1-Oleoylglycerophosphocholine (Delta 9) (No4)
   5.2214e-06 prot_Q148W0 [cytosol] + pmet_MA-R11610 [cytosol] -> ADP [cytosol] + H+ [cytosol] + Pi [cytosol] + 1-Oleoylglycerophosphocholine (Delta 9) [extracellular]
   Genes: Atp8b1

7862. Transport of 1-Oleoylglycerophosphocholine (Delta 9) (No5)
   5.2214e-06 prot_P98199 [cytosol] + pmet_MA-R11610 [cytosol] -> ADP [cytosol] + H+ [cytosol] + Pi [cytosol] + 1-Oleoylglycerophosphocholine (Delta 9) [extracellular]
   Genes: Atp8b2

7863. Transport of 1-Palmitoylglycerophosphocholine, Vescicular, EC 3.6.3.44, 3.6.3.1
   1-Palmitoylglycerophosphocholine [extracellular] -> 1-Palmitoylglycerophosphocholine [cytosol]

7864. Transport of 1-Palmitoylglycerophosphocholine (arm)
   ATP + H2O + 1-Palmitoylglycerophosphocholine -> pmet_MA-R11627  (cytosol)
   Genes: Abca1 or Abcb4 or Atp10a or Atp8b1 or Atp8b2

7865. Transport of 1-Palmitoylglycerophosphocholine (No1)
   5.2214e-06 prot_P41233 [cytosol] + pmet_MA-R11627 [cytosol] -> ADP [cytosol] + H+ [cytosol] + Pi [cytosol] + 1-Palmitoylglycerophosphocholine [extracellular]
   Genes: Abca1

7866. Transport of 1-Palmitoylglycerophosphocholine (No2)
   5.2214e-06 prot_P21440 [cytosol] + pmet_MA-R11627 [cytosol] -> ADP [cytosol] + H+ [cytosol] + Pi [cytosol] + 1-Palmitoylglycerophosphocholine [extracellular]
   Genes: Abcb4

7867. Transport of 1-Palmitoylglycerophosphocholine (No3)
   5.2214e-06 prot_O54827 [cytosol] + pmet_MA-R11627 [cytosol] -> ADP [cytosol] + H+ [cytosol] + Pi [cytosol] + 1-Palmitoylglycerophosphocholine [extracellular]
   Genes: Atp10a

7868. Transport of 1-Palmitoylglycerophosphocholine (No4)
   5.2214e-06 prot_Q148W0 [cytosol] + pmet_MA-R11627 [cytosol] -> ADP [cytosol] + H+ [cytosol] + Pi [cytosol] + 1-Palmitoylglycerophosphocholine [extracellular]
   Genes: Atp8b1

7869. Transport of 1-Palmitoylglycerophosphocholine (No5)
   5.2214e-06 prot_P98199 [cytosol] + pmet_MA-R11627 [cytosol] -> ADP [cytosol] + H+ [cytosol] + Pi [cytosol] + 1-Palmitoylglycerophosphocholine [extracellular]
   Genes: Atp8b2

7870. Transport of 1-Palmitoleoylglycerophosphocholine (Delta 9), Vescicular, EC 3.6.3.44, 3.6.3.1
   1-Palmitoleoylglycerophosphocholine (Delta 9) [extracellular] -> 1-Palmitoleoylglycerophosphocholine (Delta 9) [cytosol]

7871. Transport of 1-Palmitoleoylglycerophosphocholine (Delta 9) (arm)
   ATP + H2O + 1-Palmitoleoylglycerophosphocholine (Delta 9) -> pmet_MA-R11611  (cytosol)
   Genes: Abca1 or Abcb4 or Atp10a or Atp8b1 or Atp8b2

7872. Transport of 1-Palmitoleoylglycerophosphocholine (Delta 9) (No1)
   5.2214e-06 prot_P41233 [cytosol] + pmet_MA-R11611 [cytosol] -> ADP [cytosol] + H+ [cytosol] + Pi [cytosol] + 1-Palmitoleoylglycerophosphocholine (Delta 9) [extracellular]
   Genes: Abca1

7873. Transport of 1-Palmitoleoylglycerophosphocholine (Delta 9) (No2)
   5.2214e-06 prot_P21440 [cytosol] + pmet_MA-R11611 [cytosol] -> ADP [cytosol] + H+ [cytosol] + Pi [cytosol] + 1-Palmitoleoylglycerophosphocholine (Delta 9) [extracellular]
   Genes: Abcb4

7874. Transport of 1-Palmitoleoylglycerophosphocholine (Delta 9) (No3)
   5.2214e-06 prot_O54827 [cytosol] + pmet_MA-R11611 [cytosol] -> ADP [cytosol] + H+ [cytosol] + Pi [cytosol] + 1-Palmitoleoylglycerophosphocholine (Delta 9) [extracellular]
   Genes: Atp10a

7875. Transport of 1-Palmitoleoylglycerophosphocholine (Delta 9) (No4)
   5.2214e-06 prot_Q148W0 [cytosol] + pmet_MA-R11611 [cytosol] -> ADP [cytosol] + H+ [cytosol] + Pi [cytosol] + 1-Palmitoleoylglycerophosphocholine (Delta 9) [extracellular]
   Genes: Atp8b1

7876. Transport of 1-Palmitoleoylglycerophosphocholine (Delta 9) (No5)
   5.2214e-06 prot_P98199 [cytosol] + pmet_MA-R11611 [cytosol] -> ADP [cytosol] + H+ [cytosol] + Pi [cytosol] + 1-Palmitoleoylglycerophosphocholine (Delta 9) [extracellular]
   Genes: Atp8b2

7877. Transport of 1-Stearoylglycerophosphocholine, Vescicular, EC 3.6.3.44, 3.6.3.1
   1-Stearoylglycerophosphocholine [extracellular] -> 1-Stearoylglycerophosphocholine [cytosol]

7878. Transport of 1-Stearoylglycerophosphocholine (arm)
   ATP + H2O + 1-Stearoylglycerophosphocholine -> pmet_MA-R11612  (cytosol)
   Genes: Abca1 or Abcb4 or Atp10a or Atp8b1 or Atp8b2

7879. Transport of 1-Stearoylglycerophosphocholine (No1)
   5.2214e-06 prot_P41233 [cytosol] + pmet_MA-R11612 [cytosol] -> ADP [cytosol] + H+ [cytosol] + Pi [cytosol] + 1-Stearoylglycerophosphocholine [extracellular]
   Genes: Abca1

7880. Transport of 1-Stearoylglycerophosphocholine (No2)
   5.2214e-06 prot_P21440 [cytosol] + pmet_MA-R11612 [cytosol] -> ADP [cytosol] + H+ [cytosol] + Pi [cytosol] + 1-Stearoylglycerophosphocholine [extracellular]
   Genes: Abcb4

7881. Transport of 1-Stearoylglycerophosphocholine (No3)
   5.2214e-06 prot_O54827 [cytosol] + pmet_MA-R11612 [cytosol] -> ADP [cytosol] + H+ [cytosol] + Pi [cytosol] + 1-Stearoylglycerophosphocholine [extracellular]
   Genes: Atp10a